fatty acid beta-oxidation I in an organism or community that the file does not name
Subsystem of output_orthofinder_from_IAI1 (PaulineGHG/aucomana), a genome-scale metabolic model of an organism or community that the file does not name. It holds 7 reactions and 8 genes.

1. 2,3,4-saturated fatty acyl-CoA synthetase (ACYLCOASYN-RXN)
   a 2,3,4-saturated fatty acid + CoA + ATP → a 2,3,4-saturated fatty acyl CoA + diphosphate + AMP  (cytosol)
   Genes: UTI89_C1999

2. putative acyl-CoA dehydrogenase (ACYLCOADEHYDROG-RXN)
   a 2,3,4-saturated fatty acyl CoA + an oxidized electron-transfer flavoprotein + H+ → a (2E)-2-enoyl-CoA + a reduced electron-transfer flavoprotein  (cytosol)
   Genes: UTI89_C1887 and UTI89_C2218

3. fused enoyl-CoA hydratase and epimerase and isomerase; 3-hydroxyacyl-CoA dehydrogenase (ENOYL-COA-DELTA-ISOM-RXN)
   a (3Z)-alk-3-enoyl-CoA ⇌ a (2E)-2-enoyl-CoA  (cytosol)
   Genes: (UTI89_C4431) or (UTI89_C2625)

4. enoyl-CoA hydratase-isomerase (ENOYL-COA-HYDRAT-RXN)
   a (2E)-2-enoyl-CoA + H2O → a 2,3,4-saturated (3S)-3-hydroxyacyl-CoA  (cytosol)
   Genes: (UTI89_C4431) or (UTI89_C2625)

5. putative 3-hydroxyacyl-CoA dehydrogenase (OHACYL-COA-DEHYDROG-RXN)
   a 2,3,4-saturated (3S)-3-hydroxyacyl-CoA + NAD+ → NADH + a 2,3,4-saturated 3-oxoacyl-CoA + H+  (cytosol)
   Genes: (UTI89_C4431) or (UTI89_C2220) or (UTI89_C2625)

6. beta-ketoacyl-CoA thiolase, anaerobic, subunit (KETOACYLCOATHIOL-RXN)
   CoA + a 2,3,4-saturated 3-oxoacyl-CoA → a 2,3,4-saturated fatty acyl CoA + acetyl-CoA  (cytosol)
   Genes: (UTI89_C4430) or (UTI89_C2626)

7. fused enoyl-CoA hydratase and epimerase and isomerase; 3-hydroxyacyl-CoA dehydrogenase (OHBUTYRYL-COA-EPIM-RXN)
   a 2,3,4-saturated (3R)-3-hydroxyacyl-CoA ⇌ a 2,3,4-saturated (3S)-3-hydroxyacyl-CoA  (cytosol)
   Genes: (UTI89_C4431) or (UTI89_C2625)